Glycolysis / Gluconeogenesis in Clostridium tetani E88
Subsystem of Clostridium tetani E88 (ModelSEED/ProjectNotebooks), a genome-scale metabolic model of Clostridium tetani E88. It holds 11 reactions and 10 genes.
The model file names no subsystems; reactions are grouped by the subsystem or pathway that their identifiers have in BiGG, VMH, KEGG or MetaCyc, so a group may be only a fragment of its pathway.

reaction | equation | compartment | EC | gene rule | PMID
rxn00781: D-Glyceraldehyde-3-phosphate:NAD+ oxidoreductase(phosphorylating) | Glyceraldehyde3-phosphate + NAD + Phosphate ⇌ 1,3-Bisphospho-D-glycerate + NADH | cytosol | 1.2.1.12, 1.2.1.59 | peg_300 | -
rxn01100: ATP:3-phospho-D-glycerate 1-phosphotransferase | H+ + 3-Phosphoglycerate + ATP ⇌ ADP + 1,3-Bisphospho-D-glycerate | cytosol | 2.7.2.3 | peg_301 | -
rxn00543: Ethanol:NAD+ oxidoreductase | NAD + Ethanol ⇌ H+ + NADH + Acetaldehyde | cytosol | 1.1.1.1, 1.1.1.71 | peg_1211 | -
rxn00506: Acetaldehyde:NAD+ oxidoreductase | NAD + H2O + Acetaldehyde → 2 H+ + Acetate + NADH | cytosol | 1.2.1.3, 1.2.1.5 | peg_2268 | -
rxn00747: D-Glyceraldehyde-3-phosphate ketol-isomerase | Glyceraldehyde3-phosphate ⇌ Glycerone-phosphate | cytosol | 5.3.1.1 | peg_302 | -
rxn00459: 2-Phospho-D-glycerate hydro-lyase | 2-Phospho-D-glycerate ⇌ H2O + Phosphoenolpyruvate | cytosol | 4.2.1.11 | peg_304 | -
rxn00148: ATP:pyruvate O2-phosphotransferase | Pyruvate + ATP ⇌ ADP + Phosphoenolpyruvate | cytosol | 2.7.1.40 | peg_2237 | -
rxn01977: alpha-D-Glucose 6-phosphate ketol-isomerase | D-glucose-6-phosphate ⇌ beta-D-Glucose 6-phosphate | cytosol | 5.1.3.15, 5.3.1.9 | peg_2158 | -
rxn02380: beta-D-Glucose 6-phosphate ketol-isomerase | beta-D-Glucose 6-phosphate ⇌ D-fructose-6-phosphate | cytosol | 5.3.1.9 | peg_2158 | -
rxn01106: 2-Phospho-D-glycerate 2,3-phosphomutase | 2-Phospho-D-glycerate ⇌ 3-Phosphoglycerate | cytosol | 5.4.2.1, 5.4.2.11, 5.4.2.12 | peg_303 | -
rxn00499: (S)-Lactate:NAD+ oxidoreductase | NAD + L-Lactate ⇌ H+ + Pyruvate + NADH | cytosol | 1.1.1.27 | peg_1789 | -